AGORA2 Escherichia coli 2 3916: Flavonoid, isoflavonoid, and polyphenol metabolism
Organism: Escherichia coli 2 3916
22 reactions and 18 genes.

1. S-Adenosyl-L-methionine:zymosterol C-methyltransferase
   S-Adenosyl-L-methionine + zymosterol <=> S-Adenosyl-L-homocysteine + Fecosterol + proton  (cytosol)
   Genes: EC23916_RS17000 or WP_000816225.1

2. S-Adenosyl-L-methionine: Cycloartenol Methyltransferase
   S-Adenosyl-L-methionine + Cycloartenol <=> 24-Methylenecycloartanol + S-Adenosyl-L-homocysteine + proton  (cytosol)
   Genes: WP_000816225.1 or EC23916_RS17000

3. S-Adenosyl-L-methionine:cytochrome-c-L-lysine N6-methyltransferase
   Protein N6,N6-dimethyl-L-lysine + S-Adenosyl-L-methionine <=> Protein N6,N6,N6-trimethyl-L-lysine + S-Adenosyl-L-homocysteine  (cytosol)
   Genes: EC23916_RS03635

4. S-Adenosyl-L-methionine:calmodulin-L-lysine N6-methyltransferase
   S-Adenosyl-L-methionine + Calmodulin L-lysine <=> S-Adenosyl-L-homocysteine + Calmodulin N6-methyl-L-lysine + proton  (cytosol)
   Genes: EC23916_RS03635

5. S-Adenosyl-L-methionine:5,7,4-trihydroxyflavone 4-O-methyltransferase
   S-Adenosyl-L-methionine + Apigenin <=> Acacetin + S-Adenosyl-L-homocysteine + proton  (cytosol)
   Genes: EC23916_RS10920 or WP_000098896.1

6. hydroxycinnamoyl-CoA:anthocyanidin 3,5-diglucoside 5-O-glucoside-6-O-hydroxycinnamoyltransferase
   Caffeoyl-CoA + Pelargonidin 3,5-di-beta-D-glucoside <=> Coenzyme A + proton + Pelargonidin 3-glucoside 5-caffeoylglucoside  (cytosol)
   Genes: EC23916_RS20485

7. hydroxycinnamoyl-CoA:anthocyanidin 3,5-diglucoside 5-O-glucoside-6-O-hydroxycinnamoyltransferase
   Caffeoyl-CoA + Delphinidin 3,5-diglucoside <=> Coenzyme A + Delphinidin 3-glucoside 5-caffoyl-glucoside + proton  (cytosol)
   Genes: EC23916_RS20485

8. hydroxycinnamoyl-CoA:anthocyanidin 3,5-diglucoside 5-O-glucoside-6-O-hydroxycinnamoyltransferase
   4-coumaroyl-CoA(4-) + Pelargonidin 3,5-di-beta-D-glucoside <=> Pelargonidin 3-O-beta-D-glucoside 5-O-(6-coumaroyl-beta-D-glucoside) + Coenzyme A  (cytosol)
   Genes: EC23916_RS20485

9. hydroxycinnamoyl-CoA:anthocyanidin 3,5-diglucoside 5-O-glucoside-6-O-hydroxycinnamoyltransferase
   4-coumaroyl-CoA(4-) + Delphinidin 3,5-diglucoside <=> Delphinidin 3-O-beta-D-glucoside 5-O-(6-coumaroyl-beta-D-glucoside) + Coenzyme A  (cytosol)
   Genes: EC23916_RS20485

10. hydroxycinnamoyl-CoA:anthocyanidin 3,5-diglucoside 5-O-glucoside-6-O-hydroxycinnamoyltransferase
   Caffeoyl-CoA + Cyanin <=> Cyanidin 3-glucoside 5-caffeoylglucoside + Coenzyme A + proton  (cytosol)
   Genes: EC23916_RS20485

11. hydroxycinnamoyl-CoA:anthocyanidin 3,5-diglucoside 5-O-glucoside-6-O-hydroxycinnamoyltransferase
   4-coumaroyl-CoA(4-) + Cyanin <=> Cyanidin 3-O-beta-D-glucoside 5-O-(6-coumaroyl-beta-D-glucoside) + Coenzyme A  (cytosol)
   Genes: EC23916_RS20485

12. Kievitone-hydrate hydro-lyase
   Kievitone hydrate <=> Water + Kievitone  (cytosol)
   Genes: EC23916_RS18835

13. 4-Methylumbelliferyl-acetate acylhydrolase
   4-Methylumbelliferyl acetate + Water <=> Acetate + proton + Hymecromone  (cytosol)
   Genes: EC23916_RS07785 or WP_000801813.1

14. Malonyl-CoA:anthranilate N-malonyltransferase
   anthranilate + Malonyl-CoA <=> Coenzyme A + N-Malonylanthranilate  (cytosol)
   Genes: WP_001186650.1 or EC23916_RS06360

15. (R)-mandelate:NAD+ 2-oxidoreductase
   Nicotinamide adenine dinucleotide + (R)-Mandelate <=> Benzoylformate + proton + Nicotinamide adenine dinucleotide - reduced  (cytosol)
   Genes: EC23916_RS25975 or WP_000799956.1

16. quercetin:oxygen 2,3-oxidoreductase (decyclizing)
   O2 + Quercetin <=> 2-Protocatechoylphloroglucinolcarboxylate + carbon monoxide  (cytosol)
   Genes: WP_000639811.1

17. (R)-(+)-Citronellal:NAD+ Oxidoreductase
   Water + Nicotinamide adenine dinucleotide + (R)-(+)-Citronellal <=> Citronellate + 2 proton + Nicotinamide adenine dinucleotide - reduced  (cytosol)
   Genes: EC23916_RS25975 or WP_000799956.1

18. (S)-(-)-Citronellal:NAD+ Oxidoreductase
   Water + Nicotinamide adenine dinucleotide + (S)-3,7-Dimethyloct-6-enal <=> Citronellate + 2 proton + Nicotinamide adenine dinucleotide - reduced  (cytosol)
   Genes: WP_000799956.1 or EC23916_RS25975

19. thiomorpholine-3-carboxylate:NADP+ 5,6-oxidoreductase
   Nicotinamide adenine dinucleotide phosphate + Thiomorpholine 3-carboxylate <=> 3,4-Dehydrothiomorpholine-3-carboxylate + proton + Nicotinamide adenine dinucleotide phosphate - reduced  (cytosol)
   Genes: WP_001028083.1 or EC23916_RS12655

20. thiomorpholine-3-carboxylate:NAD+ 5,6-oxidoreductase
   Nicotinamide adenine dinucleotide + Thiomorpholine 3-carboxylate <=> 3,4-Dehydrothiomorpholine-3-carboxylate + proton + Nicotinamide adenine dinucleotide - reduced  (cytosol)
   Genes: EC23916_RS12655 or WP_001028083.1

21. violaxanthin-neoxanthin isomerase (epoxide-opening)
   Violaxanthin <=> Neoxanthin  (cytosol)
   Genes: EC23916_RS21585 or EC23916_RS23450

22. violaxanthin-neoxanthin isomerase (epoxide-opening)
   9-cis-Neoxanthin <=> 9-cis-Violaxanthin  (cytosol)
   Genes: EC23916_RS21585 or EC23916_RS23450

Genes: EC23916_RS17000, WP_000816225.1, EC23916_RS03635, EC23916_RS20485, EC23916_RS18835, EC23916_RS07785, WP_000801813.1, WP_001186650.1, EC23916_RS06360, EC23916_RS25975, WP_000799956.1, WP_000639811.1, EC23916_RS10920, WP_000098896.1, WP_001028083.1, EC23916_RS12655, EC23916_RS21585, EC23916_RS23450